One subsystem of Path2Models BMID000000142573, a genome-scale metabolic model of Faecalibacterium prausnitzii L2-6: 11 reactions and 7 genes.
The model assigns no subsystems; reactions are grouped by the KEGG pathway of their KEGG reaction, so a group may be only a fragment of its pathway. Arrows are two-way because the pipeline did not curate directions.

1. Nicotinate D-ribonucleoside:orthophosphate ribosyltransferase, EC 2.4.2.1
   H(+) + nicotinate + alpha-D-ribose 1-phosphate(2-) ⇌ beta-D-ribosylnicotinate + phosphate  (intracellular)
   Genes: FP2_03890 or FP2_09830

2. Nicotinate D-ribonucleotide phosphohydrolase, EC 3.1.3.5
   nicotinate beta-D-ribonucleotide + H2O ⇌ beta-D-ribosylnicotinate + phosphate  (intracellular)
   Genes: FP2_09550

3. Nicotinate D-ribonucleotide:diphosphate phosphoribosyltransferase, EC 2.4.2.11
   H(+) + nicotinate + 5-phosphoribosyl diphosphate ⇌ diphosphate(3-) + nicotinate beta-D-ribonucleotide  (intracellular)
   Genes: FP2_08020

4. ATP:nicotinamide-nucleotide adenylyltransferase, EC 2.7.7.1, 2.7.7.18
   H(+) + nicotinate beta-D-ribonucleotide + ATP ⇌ diphosphate(3-) + deamido-NAD(2-)  (intracellular)
   Genes: FP2_02260

5. Deamido-NAD+:L-glutamine amido-ligase (AMP-forming), EC 6.3.1.5, 6.3.5.1
   H2O + ATP + deamido-NAD(2-) + L-glutamine zwitterion ⇌ H(+) + diphosphate(3-) + AMP + NAD(+) + L-glutamate  (intracellular)
   Genes: FP2_09800

6. ATP:nicotinamide-nucleotide adenylyltransferase, EC 2.7.7.1, 2.7.7.18
   H(+) + ATP + beta-nicotinamide D-ribonucleotide ⇌ diphosphate(3-) + NAD(+)  (intracellular)
   Genes: FP2_02260

7. ATP:NAD+ 2'-phosphotransferase, EC 2.7.1.23
   H(+) + NADP(+) + ADP ⇌ ATP + NAD(+)  (intracellular)
   Genes: FP2_07790

8. deamido-NAD+:ammonia ligase (AMP-forming), EC 6.3.1.5, 6.3.5.1
   H(+) + diphosphate(3-) + AMP + NAD(+) ⇌ NH4(+) + ATP + deamido-NAD(2-)  (intracellular)
   Genes: FP2_09800

9. NADPH:NAD+ oxidoreductase, EC 1.6.1.1, 1.6.1.2
   NADPH + NAD(+) ⇌ NADH(2-) + NADP(+)  (intracellular)
   Genes: FP2_07790

10. Nicotinamide ribonucleotide phosphohydrolase, EC 3.1.3.5
   H2O + beta-nicotinamide D-ribonucleotide ⇌ beta-nicotinamide D-riboside + phosphate  (intracellular)
   Genes: FP2_09550

11. N-Ribosylnicotinamide:orthophosphate ribosyltransferase, EC 2.4.2.1
   H(+) + nicotinamide + alpha-D-ribose 1-phosphate(2-) ⇌ beta-nicotinamide D-riboside + phosphate  (intracellular)
   Genes: FP2_03890 or FP2_09830

Genes: FP2_09550, FP2_03890, FP2_09830, FP2_02260, FP2_09800, FP2_08020, FP2_07790

Subsystem: Nicotinate and nicotinamide metabolism